Lactobacillus rhamnosus LOCK900 (Tjmoutinho/Lactobacillus): One carbon pool by folate
Organism: Lacticaseibacillus rhamnosus
11 reactions and 7 genes.
The model file names no subsystems; reactions are grouped by the subsystem or pathway that their identifiers have in BiGG, VMH, KEGG or MetaCyc, so a group may be only a fragment of its pathway.

1. 5-methyltetrahydrofolate:NADP+ oxidoreductase (rxn00910_c), EC 1.5.1.20
   NADP + 5-Methyltetrahydrofolate ⇌ NADPH + H+ + 5-10-Methylenetetrahydrofolate  (cytosol)
   Genes: 1316933_._3_._peg_._541

2. 5,10-methylenetetrahydrofolate:NADP+ oxidoreductase (rxn00907_c), EC 1.5.1.5
   NADP + 5-10-Methylenetetrahydrofolate ⇌ NADPH + 5-10-Methenyltetrahydrofolate  (cytosol)
   Genes: 1316933_._3_._peg_._1591 and 1316933_._3_._peg_._1591

3. 5,10-Methenyltetrahydrofolate 5-hydrolase(decyclizing) (rxn01211_c), EC 3.5.4.9
   H2O + 5-10-Methenyltetrahydrofolate ⇌ H+ + 10-Formyltetrahydrofolate  (cytosol)
   Genes: 1316933_._3_._peg_._1405 or (1316933_._3_._peg_._1591 and 1316933_._3_._peg_._1591)

4. Formate:tetrahydrofolate ligase (ADP-forming) (rxn00690_c), EC 6.3.4.3
   ATP + Formate + Tetrahydrofolate ⇌ ADP + Phosphate + 10-Formyltetrahydrofolate  (cytosol)
   Genes: 1316933_._3_._peg_._1405

5. rxn03005 (rxn03005_c), EC 2.1.2.2
   2 H+ + Tetrahydrofolate + N-Formyl-GAR ⇌ H2O + 5-10-Methenyltetrahydrofolate + GAR  (cytosol)
   Genes: 1316933_._3_._peg_._1711

6. S-Aminomethyldihydrolipoylprotein:(6S)-tetrahydrofolate aminomethyltransferase (ammonia-forming) (rxn01652_c), EC 2.1.2.10
   H2O + 5-10-Methenyltetrahydrofolate ⇌ H+ + 5-Formyltetrahydrofolate  (cytosol)
   Genes: 1316933_._3_._peg_._1711

7. 5-Formyltetrahydrofolate:L-glutamate N-formiminotransferase (rxn02283_c), EC 2.1.2.5
   L-Glutamate + 5-Formyltetrahydrofolate ⇌ H+ + Tetrahydrofolate + N-Formyl-L-glutamate  (cytosol)
   Genes: 1316933_._3_._peg_._1578

8. 5,6,7,8-Tetrahydrofolate:NADP+ oxidoreductase (rxn00686_c), EC 1.5.1.3
   NADP + Tetrahydrofolate ⇌ NADPH + H+ + Dihydrofolate  (cytosol)
   Genes: 1316933_._3_._peg_._1332

9. Dihydrofolate:NADP+ oxidoreductase (rxn01602_c), EC 1.5.1.3
   NADP + Dihydrofolate ⇌ NADPH + H+ + Folate  (cytosol)
   Genes: 1316933_._3_._peg_._1332

10. 5-Formyltetrahydrofolate cyclo-ligase (ADP-forming) (rxn01653_c), EC 6.3.3.2
   ATP + 5-Formyltetrahydrofolate → ADP + Phosphate + 5-10-Methenyltetrahydrofolate  (cytosol)
   Genes: 1316933_._3_._peg_._663

11. 5-methyltetrahydrofolate:NAD+ oxidoreductase (rxn04954_c), EC 1.5.1.20
   NAD + 5-Methyltetrahydrofolate ⇌ NADH + H+ + 5-10-Methylenetetrahydrofolate  (cytosol)
   Genes: 1316933_._3_._peg_._541